# Cardiolipin Biosynthesis CL(22:5(7Z,10Z,13Z,16Z,19Z)/20:5(5Z,8Z,11Z,14Z,17Z)/16:0/14:0) (SMP0252466)

Organism: Homo sapiens
Category: Metabolite Pathway / Metabolic

## Summary
Cardiolipin (CL) is an important component of the inner mitochondrial membrane where it constitutes about 20% of the total lipid composition. It is essential for the optimal function of numerous enzymes that are involved in mitochondrial energy metabolism (Wikipedia). Cardiolipin biosynthesis occurs mainly in the mitochondria, but there also exists an alternative synthesis route for CDP-diacylglycerol that takes place in the endoplasmic reticulum. This second route may supplement this pathway. All membrane-localized enzymes are coloured dark green in the image. First, dihydroxyacetone phosphate (or glycerone phosphate) from glycolysis is used by the cytosolic enzyme glycerol-3-phosphate dehydrogenase [NAD(+)] to synthesize sn-glycerol 3-phosphate. Second, the mitochondrial outer membrane enzyme glycerol-3-phosphate acyltransferase esterifies an acyl-group to the sn-1 position of sn-glycerol 3-phosphate to form 1-acyl-sn-glycerol 3-phosphate (lysophosphatidic acid or LPA). Third, the enzyme 1-acyl-sn-glycerol-3-phosphate acyltransferase converts LPA into phosphatidic acid (PA or 1,2-diacyl-sn-glycerol 3-phosphate) by esterifying an acyl-group to the sn-2 position of the glycerol backbone. PA is then transferred to the inner mitochondrial membrane to continue cardiolipin synthesis. Fourth, magnesium-dependent phosphatidate cytidylyltransferase catalyzes the conversion of PA into CDP-diacylglycerol. Fifth, CDP-diacylglycerol--glycerol-3-phosphate 3-phosphatidyltransferase synthesizes phosphatidylglycerophosphate (PGP). Sixth, phosphatidylglycerophosphatase and protein-tyrosine phosphatase dephosphorylates PGP to form phosphatidylglycerol (PG). Last, cardiolipin synthase catalyzes the synthesis of cardiolipin by transferring a phosphatidyl group from a second CDP-diacylglycerol to PG. It requires a divalent metal cation cofactor.

## Reactions among these elements
1. Dihydroxyacetone phosphate + NADH => Glycerol 3-phosphate + NAD; enzyme: Glycerol-3-phosphate dehydrogenase [NAD(+)], cytoplasmic (GPD1)
2. Clupanodonoyl-CoA + Glycerol 3-phosphate => Coenzyme A + LysoPA(22:5(7Z,10Z,13Z,16Z,19Z)/0:0); enzyme: Glycerol-3-phosphate acyltransferase (GPAM)

## Proteins
Glycerol-3-phosphate dehydrogenase [NAD(+)], cytoplasmic (GPD1, P21695); 1-Acyl-sn-glycerol-3-phosphate acyltransferase epsilon (AGPAT5, Q9NUQ2); Phosphatidate cytidylyltransferase 2 (CDS2, O95674); CDP-diacylglycerol--glycerol-3-phosphate 3-phosphatidyltransferase, mitochondrial (PGS1, Q32NB8); Phosphatidylglycerophosphatase and protein-tyrosine phosphatase 1 (PTPMT1, Q8WUK0); Cardiolipin synthase (CRLS1, Q9UJA2); Glycerol-3-phosphate acyltransferase

## Genes in the diagram
GPAM

## Metabolites
CDP-DG(16:0/14:0); Clupanodonoyl-CoA; Coenzyme A; Cytidine monophosphate; Cytidine triphosphate; Dihydroxyacetone phosphate; Eicosapentaenoyl-CoA; Glycerol 3-phosphate; Hydrogen Ion; LysoPA(22:5(7Z,10Z,13Z,16Z,19Z)/0:0); NAD; NADH; PA(22:5(7Z,10Z,13Z,16Z,19Z)/20:5(5Z,8Z,11Z,14Z,17Z)); PG(16:0/16:0); Phosphate; Pyrophosphate; Water

## References
PMID 16678169, PMID 21173190, PMID 22409430, PMID 18238778, PMID 24549054, PMID 7772607, PMID 14702039, PMID 17974005